# De Novo Triacylglycerol Biosynthesis TG(a-25:0/i-14:0/21:0) (PW165053)

Organism: Bos taurus
Category: Metabolic
Propagated by homology from PW040230

## Summary
A triglyceride (TG, triacylglycerol, TAG, or triacylglyceride) is an ester derived from glycerol and three fatty acids. Triglycerides are the main constituents of body fat in humans and other animals, as well as vegetable fat. They are also present in the blood to enable the bidirectional transference of adipose fat and blood glucose from the liver, and are a major component of human skin oils. (Wikipedia) De novo biosynthesis of triglycerides is also known as the phosphatidic acid pathway, and it is mainly associated with the liver and adipose tissue. All membrane-localized enzymes are coloured dark green in the image. First, dihydroxyacetone phosphate (or glycerone phosphate) from glycolysis is used by the cytosolic enzyme glycerol-3-phosphate dehydrogenase [NAD(+)] to synthesize sn-glycerol 3-phosphate. Second, the mitochondrial outer membrane enzyme glycerol-3-phosphate acyltransferase esterifies an acyl-group to the sn-1 position of sn-glycerol 3-phosphate to form 1-acyl-sn-glycerol 3-phosphate (lysophosphatidic acid or LPA). The next three steps are localized to the endoplasmic reticulum membrane. The enzyme 1-acyl-sn-glycerol-3-phosphate acyltransferase converts LPA into phosphatidic acid (1,2-diacyl-sn-glycerol 3-phosphate) by esterifying an acyl-group to the sn-2 position of the glycerol backbone. Next, magnesium-dependent phosphatidate phosphatase catalyzes the conversion of phosphatidic acid into diacylglycerol. Last, the enzyme diacylglycerol O-acyltransferase synthesizes triacylglycerol from diacylglycerol and a fatty acyl-CoA.

## Reactions among these elements
1. Dihydroxyacetone phosphate + NADH => Glycerol 3-phosphate + NAD; catalyst: Glycerol-3-phosphate dehydrogenase [NAD(+)], cytoplasmic (GPD1)
2. Anteisopentacosanoyl-CoA + Glycerol 3-phosphate => Coenzyme A + LysoPA(a-25:0/0:0); catalyst: Glycerol-3-phosphate acyltransferase (GNPAT)
3. LysoPA(a-25:0/0:0) + Isotetradecanoyl-CoA => Coenzyme A + PA(a-25:0/i-14:0); catalyst: 1-Acyl-sn-glycerol-3-phosphate acyltransferase (AGPAT1)
4. PA(a-25:0/i-14:0) + Water => DG(a-25:0/i-14:0/0:0) + Phosphate; catalyst: Phosphatidate phosphatase
5. DG(a-25:0/i-14:0/0:0) + Heneicosanoyl-CoA => TG(a-25:0/i-14:0/21:0) + Coenzyme A; catalyst: Diacylglycerol O-acyltransferase

## Proteins
Glycerol-3-phosphate dehydrogenase [NAD(+)], cytoplasmic (GPD1, Q5EA88)

## Metabolites
Anteisopentacosanoyl-CoA; Coenzyme A; DG(a-25:0/i-14:0/0:0); Dihydroxyacetone phosphate; Glycerol 3-phosphate; Heneicosanoyl-CoA; Hydrogen Ion; Isotetradecanoyl-CoA; LysoPA(a-25:0/0:0); NAD; NADH; PA(a-25:0/i-14:0); Phosphate; TG(a-25:0/i-14:0/21:0); Water